One subsystem of MegaModel for ASV01569 from 3 GCFs (ModelSEED/ProjectNotebooks), a genome-scale metabolic model of Lactobacillus ultunensis DSM 16047: 8 reactions and 15 genes.
The model file names no subsystems; reactions are grouped by the subsystem or pathway that their identifiers have in BiGG, VMH, KEGG or MetaCyc, so a group may be only a fragment of its pathway.

- D-Fructose 6-phosphate + phosphate -> Acetyl phosphate + D-Erythrose 4-phosphate + H2O in the cytosol. D-Fructose-6-phosphate D-erythrose-4-phosphate-lyase (EC 4.1.2.22), encoded by 525365.3.peg.660.
- mannotriose (beta-1,4) + H2O <-> D-Galactose + Melibiose in the cytosol. Alpha-galactosidase (EC 3.2.1.22), encoded by 525365.3.peg.1460 or (525365.3.peg.1482 and 525365.3.peg.1483) or 525365.3.peg.1723 or 525365.3.peg.391.
- L-fucose + ATP -> L-Fucose 1-phosphate + ADP + H+ in the cytosol. Fucokinase (EC 2.7.1.52), encoded by LAC30SC_RS09415 or WP_013438658.1.
- ATP + D-Fructose -> ADP + D-Fructose 1-phosphate + H+ in the cytosol. Ketohexokinase (EC 2.7.1.3), encoded by LAC30SC_RS08850 or WP_013642396.1.
- D-Fructose 1-phosphate <-> Dihydroxyacetone phosphate + D-Glyceraldehyde in the cytosol. D-Fructose 1-Phosphate D-Glyceraldehyde-3-Phosphate-Lyase (EC 4.1.2.13), encoded by 525365.3.peg.1580.
- ATP + D-Glyceraldehyde -> ADP + Glyceraldehyde 3-phosphate + H+ in the cytosol. Triokinase (EC 2.7.1.28), encoded by WP_013641690.1 or LAC30SC_RS03795.
- D-Mannose 1-phosphate -> D-Mannose 6-phosphate in the cytosol. Phosphomannomutase, irreversible, no gene assigned.
- D-Fructose 6-phosphate + UTP -> D-Fructose 1,6-bisphosphate + H+ + UDP in the cytosol. UTP:D-Fructose-6-Phosphate 1-Phosphotransferase, encoded by LAC30SC_RS10220 or LAC30SC_RS10215.

Genes: 525365.3.peg.660, 525365.3.peg.1580, 525365.3.peg.1460, 525365.3.peg.1482, 525365.3.peg.1483, 525365.3.peg.1723, 525365.3.peg.391, LAC30SC_RS09415, WP_013438658.1, LAC30SC_RS08850, WP_013642396.1, WP_013641690.1, LAC30SC_RS03795, LAC30SC_RS10220, LAC30SC_RS10215

Subsystem: Fructose and mannose metabolism